Reactions with no subsystem in an organism or community that the file does not name
Subsystem of fernandez1 (PhilippStaedter/Bachelor-Thesis), a genome-scale metabolic model of an organism or community that the file does not name. It holds 120 reactions.

1. Ca_in (v57)
   Empty -> Ca  (spine)

2. Ca_destroy (v58)
   Ca -> Empty  (spine)

3. PP2Binactive Ca binding (von35)
   PP2Binactive + 2 Ca -> PP2BinactiveCa2  (spine)

4. PP2BinactiveCa2 Ca unbinding (voff35)
   PP2BinactiveCa2 -> PP2Binactive + 2 Ca  (spine)

5. PP2B_activation (von36)
   PP2BinactiveCa2 + 2 Ca -> PP2B  (spine)

6. PP2B_inactivation (voff36)
   PP2B -> PP2BinactiveCa2 + 2 Ca  (spine)

7. D34:75 PP2B binding (von17)
   D34:75 + PP2B -> D34:75_PP2B  (spine)

8. D34:75 dephopsho by PP2B on 34 (vcat17), EC 3.1.3.16
   D34:75_PP2B -> D75 + PP2B  (spine)

9. D75 PP2AP binding (von10)
   D75 + PP2AP -> D75_PP2AP  (spine)

10. D75 dephospho by PP2AP (vcat10), EC 3.1.3.16
   D75_PP2AP -> D + PP2AP  (spine)

11. D CDK5 binding (von1)
   D + CDK5 -> D_CDK5  (spine)

12. DPhospho by CDK5 on 75 (vcat1), EC 2.7.11.22
   D_CDK5 -> D75 + CDK5  (spine)

13. D137 CDK5 binding (von11)
   D137 + CDK5 -> D137_CDK5  (spine)

14. D137 Phospho by CDK5 on 75 (vcat11), EC 2.7.11.22
   D137_CDK5 -> D75:137 + CDK5  (spine)

15. D34:137 CDK5 binding (von18)
   D34:137 + CDK5 -> D34:137_CDK5  (spine)

16. D34:137 phospho by CDK5 on 75 (vcat18), EC 2.7.11.22
   D34:137_CDK5 -> D34:75:137 + CDK5  (spine)

17. D34 CDK5 binding (von4)
   D34 + CDK5 -> D34_CDK5  (spine)

18. D34 Phospho by CDK5 on 75 (vcat4), EC 2.7.11.22
   D34_CDK5 -> D34:75 + CDK5  (spine)

19. D34:75 CK1 binding (von14)
   D34:75 + CK1 -> D34:75_CK1  (spine)

20. D34:75 phospho by CK1 on 137 (vcat14), EC 2.7.11.1
   D34:75_CK1 -> D34:75:137 + CK1  (spine)

21. CK1_phosphorylation (vcat30), EC 2.7.11.1
   CK1 -> CK1P  (spine)

22. CK1P PP2B binding (von29)
   CK1P + PP2B -> CK1P_PP2B  (spine)

23. CK1P dephospho by PP2B (vcat29), EC 3.1.3.16
   CK1P_PP2B -> CK1 + PP2B  (spine)

24. DCDK1_binding (von2)
   D + CK1 -> D_CK1  (spine)

25. D Phospho by CK1 on 137 (vcat2), EC 2.7.11.1
   D_CK1 -> D137 + CK1  (spine)

26. D34 CK1 binding (von5)
   D34 + CK1 -> D34_CK1  (spine)

27. D34 Phospho by CK1 on 137 (vcat5), EC 2.7.11.1
   D34_CK1 -> D34:137 + CK1  (spine)

28. D75 CK1 binding (von7)
   D75 + CK1 -> D75_CK1  (spine)

29. D75 Phospho by CK1 on 137 (vcat7), EC 2.7.11.1
   D75_CK1 -> CK1 + D75:137  (spine)

30. D75:137 PKA binding (von21)
   D75:137 + PKA -> D75:137_PKA  (spine)

31. D75:137 phospho by PKA on 34 (vcat21), EC 2.7.11.11
   D75:137_PKA -> D34:75:137 + PKA  (spine)

32. D34:75:137 PP2A binding (von25)
   D34:75:137 + PP2A -> D34:75:137_PP2A  (spine)

33. D34:75:137 dephospho by PP2A on 75 (vcat25), EC 3.1.3.16
   D34:75:137_PP2A -> D34:137 + PP2A  (spine)

34. D34:137 PP2B binding (von19)
   D34:137 + PP2B -> D34:137_PP2B  (spine)

35. D34:137 dephospho by PP2B on 34 (vcat19), EC 3.1.3.16
   D34:137_PP2B -> D137 + PP2B  (spine)

36. D137 PKA binding (von12)
   D137 + PKA -> D137_PKA  (spine)

37. D137 phospho by PKA on 34 (vcat12), EC 2.7.11.11
   D137_PKA -> D34:137 + PKA  (spine)

38. D34:137 PP2C binding (von20)
   D34:137 + PP2C -> D34:137_PP2C  (spine)

39. D34:137 dephospho by PP2C on 137 (vcat20), EC 3.1.3.16
   D34:137_PP2C -> D34 + PP2C  (spine)

40. D34 PP2B binding (von6)
   D34 + PP2B -> D34_PP2B  (spine)

41. D34 Dephospho by PP2B (vcat6), EC 3.1.3.16
   D34_PP2B -> D + PP2B  (spine)

42. D PKA binding (von3)
   D + PKA -> D_PKA  (spine)

43. D Phospho by PKA on 34 (vcat3), EC 2.7.11.11
   D_PKA -> D34 + PKA  (spine)

44. PDE PKA binding (von31)
   PDE + PKA -> PDE_PKA  (spine)

45. PDE phospho by PKA (vcat31), EC 2.7.11.11
   PDE_PKA -> PDEP + PKA  (spine)

46. PDEP_dephospho (vcat32), EC 3.1.3.16
   PDEP -> PDE  (spine)

47. cAMP PDE binding (von44)
   cAMP + PDE -> cAMP_PDE  (spine)

48. cAMP PDE degradation (vcat44)
   cAMP_PDE -> AMP + PDE  (spine)

49. cAMP PDE unbinding (voff44)
   cAMP_PDE -> cAMP + PDE  (spine)

50. R2C2 cAMP binding (von37)
   R2C2 + cAMP -> cAMP_R2C2  (spine)

51. cAMP R2C2 unbinding (voff37)
   cAMP_R2C2 -> R2C2 + cAMP  (spine)

52. cAMP R2C2 binding by cAMP (von38)
   cAMP_R2C2 + cAMP -> cAMP2_R2C2  (spine)

53. cAMP2 R2C2 unbinding (voff38)
   cAMP2_R2C2 -> cAMP_R2C2 + cAMP  (spine)

54. cAMP2 R2C2 binding by cAMP (von39)
   cAMP2_R2C2 + cAMP -> cAMP3_R2C2  (spine)

55. cAMP3 R2C2 unbinding (voff39)
   cAMP3_R2C2 -> cAMP2_R2C2 + cAMP  (spine)

56. cAMP3 R2C2 binding by cAMP (von40)
   cAMP3_R2C2 + cAMP -> cAMP4_R2C2  (spine)

57. cAMP4 R2C2 unbinding (voff40)
   cAMP4_R2C2 -> cAMP3_R2C2 + cAMP  (spine)

58. cAMP PDEP binding (von45)
   cAMP + PDEP -> cAMP_PDEP  (spine)

59. cAMP PDEP degradation (vcat45)
   cAMP_PDEP -> AMP + PDEP  (spine)

60. cAMP PDEP unbinding (voff45)
   cAMP_PDEP -> cAMP + PDEP  (spine)

61. cAMP4 R2C2 PKA unbinding (voff41)
   cAMP4_R2C2 -> cAMP4_R2C + PKA  (spine)

62. PP2A PKA binding (von33)
   PP2A + PKA -> PP2A_PKA  (spine)

63. PP2A phospho by PKA (vcat33), EC 2.7.11.11
   PP2A_PKA -> PP2AP + PKA  (spine)

64. cAMP4 R2C PKA binding (von41)
   cAMP4_R2C + PKA -> cAMP4_R2C2  (spine)

65. cAMP4 R2 PKA binding (von42)
   cAMP4_R2 + PKA -> cAMP4_R2C  (spine)

66. cAMP4 R2C PKA unbinding (von43)
   cAMP4_R2C -> cAMP4_R2 + PKA  (spine)

67. D75 PKA binding (von8)
   D75 + PKA -> D75_PKA  (spine)

68. D75 Phospho by PKA on 34 (vcat8), EC 2.7.11.11
   D75_PKA -> D34:75 + PKA  (spine)

69. D34:75 PP2A binding (von15)
   D34:75 + PP2A -> D34:75_PP2A  (spine)

70. D34:75 dephospho by PP2A on 75 (vcat15), EC 3.1.3.16
   D34:75_PP2A -> D34 + PP2A  (spine)

71. D75:137 PP2A binding (von22)
   D75:137 + PP2A -> D75:137_PP2A  (spine)

72. D75:137 dephospho by PP2A on 75 (vcat22), EC 3.1.3.16
   D75:137_PP2A -> D137 + PP2A  (spine)

73. D137 PP2C binding (von13)
   D137 + PP2C -> D137_PP2C  (spine)

74. D137 dephospho by PP2C (vcat13), EC 3.1.3.16
   D137_PP2C -> D + PP2C  (spine)

75. D75:137 PP2C binding (von24)
   D75:137 + PP2C -> D75:137_PP2C  (spine)

76. D75:137 dephospho by PP2C 137 (vcat24), EC 3.1.3.16
   D75:137_PP2C -> D75 + PP2C  (spine)

77. D75 PP2A binding (von9)
   D75 + PP2A -> D75_PP2A  (spine)

78. D75 dephospho by PP2A (vcat9), EC 3.1.3.16
   D75_PP2A -> D + PP2A  (spine)

79. D75 PP2A unbinding (voff9)
   D75_PP2A -> D75 + PP2A  (spine)

80. D34:75:137 PP2C binding (von28)
   D34:75:137 + PP2C -> D34:75:137_PP2C  (spine)

81. D34:75:137 dephospho by PP2C on 137 (vcat28), EC 3.1.3.16
   D34:75:137_PP2C -> D34:75 + PP2C  (spine)

82. D34:75 PP2AP binding (von16)
   D34:75 + PP2AP -> D34:75_PP2AP  (spine)

83. D34:75 dephospho by PP2AP on 75 (vcat16), EC 3.1.3.16
   D34:75_PP2AP -> D34 + PP2AP  (spine)

84. PP2AP_dephospho (vcat34), EC 3.1.3.16
   PP2AP -> PP2A  (spine)

85. D75:137 PP2AP binding (von23)
   D75:137 + PP2AP -> D75:137_PP2AP  (spine)

86. D75:137 dephospho by PP2AP on 75 (vcat23), EC 3.1.3.16
   D75:137_PP2AP -> D137 + PP2AP  (spine)

87. D34:75:137 PP2AP binding (von26)
   D34:75:137 + PP2AP -> D34:75:137_PP2AP  (spine)

88. D34:75:137_dephospho_by_PP2AP_on 75 (vcat26), EC 3.1.3.16
   D34:75:137_PP2AP -> D34:137 + PP2AP  (spine)

89. D34:75:137 PP2AP unbinding (voff26)
   D34:75:137_PP2AP -> D34:75:137 + PP2AP  (spine)

90. D34:75:137 PP2B binding (von27)
   D34:75:137 + PP2B -> D34:75:137_PP2B  (spine)

91. D34:75:137 dephospho by PP2B on 34 (vcat27), EC 3.1.3.16
   D34:75:137_PP2B -> D75:137 + PP2B  (spine)

92. D34:75:137 PP2B unbinding (voff27)
   D34:75:137_PP2B -> D34:75:137 + PP2B  (spine)

93. D75:137 PP2AP unbinding (voff23)
   D75:137_PP2AP -> D75:137 + PP2AP  (spine)

94. D34:75 PP2AP unbinding (voff16)
   D34:75_PP2AP -> D34:75 + PP2AP  (spine)

95. D34:75:137 PP2C unbinding (voff28)
   D34:75:137_PP2C -> D34:75:137 + PP2C  (spine)

96. D75:137 PP2C unbinding (voff24)
   D75:137_PP2C -> D75:137 + PP2C  (spine)

97. D137 PP2C unbinding (voff13)
   D137_PP2C -> D137 + PP2C  (spine)

98. D75:137 PP2A unbinding (voff22)
   D75:137_PP2A -> D75:137 + PP2A  (spine)

99. D34:75 PP2A unbinding (voff15)
   D34:75_PP2A -> D34:75 + PP2A  (spine)

100. D75 PKA unbinding (voff8)
   D75_PKA -> D75 + PKA  (spine)

101. PP2A PKA unbinding (voff33)
   PP2A_PKA -> PP2A + PKA  (spine)

102. PDE PKA unbinding (voff31)
   PDE_PKA -> PDE + PKA  (spine)

103. D PKA unbinding (voff3)
   D_PKA -> D + PKA  (spine)

104. D34 PP2B unbinding (voff6)
   D34_PP2B -> D34 + PP2B  (spine)

105. D34:137 PP2C unbinding (voff20)
   D34:137_PP2C -> D34:137 + PP2C  (spine)

106. D137 PKA unbinding (voff12)
   D137_PKA -> D137 + PKA  (spine)

107. D34:137 PP2B unbinding (voff19)
   D34:137_PP2B -> D34:137 + PP2B  (spine)

108. D34:75:137 PP2A unbinding (voff25)
   D34:75:137_PP2A -> D34:75:137 + PP2A  (spine)

109. D75:137 PKA unbinding (voff21)
   D75:137_PKA -> D75:137 + PKA  (spine)

110. D75 CK1 unbinding (voff7)
   D75_CK1 -> D75 + CK1  (spine)

111. D34 CK1 unbinding (voff5)
   D34_CK1 -> D34 + CK1  (spine)

112. D CDK1 unbinding (voff2)
   D_CK1 -> D + CK1  (spine)

113. CK1P PP2B unbinding (voff29)
   CK1P_PP2B -> CK1P + PP2B  (spine)

114. D34:75 CK1 unbinding (voff14)
   D34:75_CK1 -> D34:75 + CK1  (spine)

115. D34 CDK5 unbinding (voff4)
   D34_CDK5 -> D34 + CDK5  (spine)

116. D34:137 CDK5 unbinding (voff18)
   D34:137_CDK5 -> D34:137 + CDK5  (spine)

117. D137 CDK5 unbinding (voff11)
   D137_CDK5 -> D137 + CDK5  (spine)

118. D CDK5 unbinding (voff1)
   D_CDK5 -> D + CDK5  (spine)

119. D75 PP2AP unbinding (voff10)
   D75_PP2AP -> D75 + PP2AP  (spine)

120. D34:75 PP2B unbinding (voff17)
   D34:75_PP2B -> D34:75 + PP2B  (spine)